495.30 (emmamglass/ProbioticsAndWomensHealth): Fatty acid elongation
Organism: Neisseria elongata
8 reactions and 2 genes.
The model file names no subsystems; reactions are grouped by the subsystem or pathway that their identifiers have in BiGG, VMH, KEGG or MetaCyc, so a group may be only a fragment of its pathway.
Identifiers like ter:Tery_5033 are KEGG genes, often of other species, which seem to stand in for this genome's matching genes.

reaction | equation | compartment | EC | gene rule | PMID
rxn20503_c: Palmitoyl-Coa Deacylase | Palmitoyl-CoA + H2O => Palmitate + CoA + H+ | cytosol | 3.1.2.2, 3.1.2.22 | ter:Tery_5033 | -
rxn34729_c: Enoyl-Coa Hydratase (C8:0) | (S)-Hydroxyoctanoyl-CoA <=> (2E)-Octenoyl-CoA + H2O | cytosol | 4.2.1.17, 4.2.1.74 | dex:HWD60_13890 | -
rxn34728_c: Enoyl-Coa Hydratase (C6:0) | (S)-Hydroxyhexanoyl-CoA <=> (2E)-Hexenoyl-CoA + H2O | cytosol | 4.2.1.-, 4.2.1.17, 4.2.1.74 | dex:HWD60_13890 | -
rxn34732_c: Enoyl-Coa Hydratase (C14:0) | (S)-3-Hydroxytetradecanoyl-CoA <=> (2E)-Tetradecenoyl-CoA + H2O | cytosol | 4.2.1.17, 4.2.1.74 | dex:HWD60_13890 | -
rxn34731_c: Enoyl-Coa Hydratase (C12:0) | (S)-3-Hydroxydodecanoyl-CoA <=> (2E)-Dodecenoyl-CoA + H2O | cytosol | 4.2.1.17, 4.2.1.74 | dex:HWD60_13890 | -
rxn34730_c: Enoyl-Coa Hydratase (C10:0) | (S)-Hydroxydecanoyl-CoA <=> (2E)-Decenoyl-CoA + H2O | cytosol | 4.2.1.17, 4.2.1.74 | dex:HWD60_13890 | -
rxn06216_c: (3S)-3-Hydroxyacyl-CoA hydro-lyase | (S)-3-Hydroxyacyl-CoA <=> trans-2-Enoyl-CoA + H2O | cytosol | 4.2.1.-, 4.2.1.134, 4.2.1.17 | dex:HWD60_13890 | -
rxn34733_c: Enoyl-Coa Hydratase (C16:0) | (S)-3-Hydroxyhexadecanoyl-CoA <=> (2E)-Hexadecenoyl-CoA + H2O | cytosol | 4.2.1.17, 4.2.1.74 | dex:HWD60_13890 | -

Genes: ter:Tery_5033, dex:HWD60_13890